One subsystem of KBase model GCF_000008165.1, a genome-scale metabolic model of Bacillus anthracis str. Sterne: 3 reactions and 4 genes.
The model file names no subsystems; reactions are grouped by the subsystem or pathway that their identifiers have in BiGG, VMH, KEGG or MetaCyc, so a group may be only a fragment of its pathway.

1. 6-Carboxyhexanoyl-CoA:L-alanine C-carboxyhexanoyltransferase (decarboxylating), EC 2.3.1.47
   L-Alanine + H+ + Pimeloyl-CoA → CoA + CO2 + 8-Amino-7-oxononanoate  (cytosol)
   Genes: BAS4026

2. S-Adenosyl-L-methionine:8-amino-7-oxononanoate aminotransferase, EC 2.6.1.62
   S-Adenosyl-L-methionine + 8-Amino-7-oxononanoate ⇌ 7-8-Diaminononanoate + S-Adenosyl-4-methylthio-2-oxobutanoate  (cytosol)
   Genes: BAS4028 and BAS2139

3. 7,8-Diaminononanoate:carbon-dioxide cyclo-ligase, EC 6.3.3.3
   ATP + CO2 + 7-8-Diaminononanoate → ADP + Phosphate + 3 H+ + Dethiobiotin  (cytosol)
   Genes: BAS4027

Genes: BAS4028, BAS2139, BAS4027, BAS4026

Subsystem: Biotin metabolism